One subsystem of 1307442.5 (emmamglass/PATHGENN), a genome-scale metabolic model of Fusobacterium hwasookii ChDC F174: 3 reactions and 3 genes.
The model file names no subsystems; reactions are grouped by the subsystem or pathway that their identifiers have in BiGG, VMH, KEGG or MetaCyc, so a group may be only a fragment of its pathway.
Identifiers like sme:SMa0151 are KEGG genes, often of other species, which seem to stand in for this genome's matching genes.

- Malonyl-CoA + H+ -> CO2 + Acetyl-CoA in the cytosol. Malonyl-CoA Decarboxylase (EC 4.1.1.9), encoded by sme:SMa0151.
- Acrylyl-CoA + FADH2 -> FAD + Propionyl-CoA in the cytosol. Propanoyl-Coa:(Acceptor) 2,3-Oxidoreductase (EC 1.3.99.3), encoded by psyt:DSAG12_01122.
- 3-Aminopropanal + H2O + NAD <-> NADH + 2 H+ + beta-Alanine in the cytosol. 3-aminopropanal:NAD+ oxidoreductase (EC 1.2.1.-, 1.2.1.19, 1.2.1.3), encoded by fhw:RN87_05310.

Subsystem: beta-Alanine metabolism